Reactions with no subsystem in an organism or community that the file does not name (part 29 of 106)
Subsystem of modelKMX_PHO (edkerk/pcSecYeastSpecies), a genome-scale metabolic model of an organism or community that the file does not name. It holds 17128 reactions and 738 genes.

6130. KLMA 50040 ERAD sec Dsk2p Rad23p Uba1p complex
   KLMA 50040 misf G6 → KLMA 50040 misfolding  (cytoplasm)

6131. KLMA_50040_degradation_misfolding_c
   KLMA 50040 misfolding → KLMA 50040 subunit  (cytoplasm)

6132. r_KLMA_50040_subunit_degradation
   755 ATP + 755 H2O + KLMA 50040 subunit → 755 H+ + 755 ADP + 755 phosphate + 46 L-glycine + 56 L-serine + 18 L-glutamate + 13 L-glutamine + 24 L-aspartate + 36 L-alanine + 29 L-asparagine + 17 L-arginine + 34 L-threonine + 21 L-cysteine + 8 L-tryptophan + 20 L-methionine + 55 L-leucine + 46 L-valine + 49 L-isoleucine + 24 L-lysine + 21 L-proline + 7 L-histidine + 39 L-phenylalanine + 19 L-tyrosine  (cytoplasm)

6133. KLMA_50040_cycle_accumulation
   KLMA_50040_misf → KLMA_50040_misf2  (endoplasmic reticulum)

6134. KLMA_50040 Mature
   KLMA_50040[Golgi] → KLMA 50040 mature[Golgi]  (Golgi)

6135. KLMA_50049_ERAD2B
   KLMA_50049_misf → KLMA_50049_misf_G1  (endoplasmic reticulum)

6136. KLMA_50049_ER no real function3
   KLMA_50049_misf_G1 → KLMA_50049_misf_G2  (endoplasmic reticulum)

6137. KLMA_50049_ER no real function4
   KLMA_50049_misf_G2 → KLMA_50049_misf_G3  (endoplasmic reticulum)

6138. KLMA 50049 GPImisfoldII
   KLMA_50049_misf_G3 → KLMA_50049_misf_G4  (endoplasmic reticulum)

6139. KLMA_50049_Survaliancecplx formation of misfoled protein_Yos9p_Hrd3p_Hrd1p_Usa1p_Der1p
   KLMA_50049_misf_G4 → KLMA_50049_misf_G5  (endoplasmic reticulum)

6140. KLMA 50049 ERAD sec Dsk2p Rad23p Uba1p complex
   KLMA 50049 misf G6 → KLMA 50049 misfolding  (cytoplasm)

6141. KLMA_50049_degradation_misfolding_c
   KLMA 50049 misfolding → KLMA 50049 subunit  (cytoplasm)

6142. r_KLMA_50049_subunit_degradation
   777 ATP + 777 H2O + KLMA 50049 subunit → 777 H+ + 777 ADP + 777 phosphate + 44 L-glycine + 54 L-serine + 21 L-glutamate + 19 L-glutamine + 19 L-aspartate + 39 L-alanine + 38 L-asparagine + 20 L-arginine + 29 L-threonine + 11 L-cysteine + 14 L-tryptophan + 19 L-methionine + 55 L-leucine + 37 L-valine + 53 L-isoleucine + 25 L-lysine + 25 L-proline + 5 L-histidine + 43 L-phenylalanine + 29 L-tyrosine  (cytoplasm)

6143. KLMA_50049_cycle_accumulation
   KLMA_50049_misf → KLMA_50049_misf2  (endoplasmic reticulum)

6144. KLMA_50049 Mature
   KLMA_50049[Golgi] → KLMA 50049 mature[Golgi]  (Golgi)

6145. KLMA_50050 folding into m
   KLMA 50050 peptide → KLMA 50050 folding  (mitochondrion)

6146. KLMA_50050 Misfolding
   KLMA 50050 folding → KLMA 50050 misfolding  (mitochondrion)

6147. KLMA_50050 Misfolding
   KLMA 50050 misfolding → KLMA 50050 subunit  (mitochondrion)

6148. KLMA_50065_ERAD2B
   KLMA_50065_misf → KLMA_50065_misf_G1  (endoplasmic reticulum)

6149. KLMA_50065_ER no real function3
   KLMA_50065_misf_G1 → KLMA_50065_misf_G2  (endoplasmic reticulum)

6150. KLMA_50065_ER no real function4
   KLMA_50065_misf_G2 → KLMA_50065_misf_G3  (endoplasmic reticulum)

6151. KLMA 50065 GPImisfoldII
   KLMA_50065_misf_G3 → KLMA_50065_misf_G4  (endoplasmic reticulum)

6152. KLMA_50065_Survaliancecplx formation of misfoled protein_Yos9p_Hrd3p_Hrd1p_Usa1p_Der1p
   KLMA_50065_misf_G4 → KLMA_50065_misf_G5  (endoplasmic reticulum)

6153. KLMA 50065 ERAD sec Dsk2p Rad23p Uba1p complex
   KLMA 50065 misf G6 → KLMA 50065 misfolding  (cytoplasm)

6154. KLMA_50065_degradation_misfolding_c
   KLMA 50065 misfolding → KLMA 50065 subunit  (cytoplasm)

6155. r_KLMA_50065_subunit_degradation
   484 ATP + 484 H2O + KLMA 50065 subunit → 484 H+ + 484 ADP + 484 phosphate + 24 L-glycine + 36 L-serine + 12 L-glutamate + 11 L-glutamine + 13 L-aspartate + 12 L-alanine + 11 L-asparagine + 10 L-arginine + 19 L-threonine + 5 L-cysteine + 6 L-tryptophan + 9 L-methionine + 55 L-leucine + 25 L-valine + 38 L-isoleucine + 13 L-lysine + 19 L-proline + 9 L-histidine + 27 L-phenylalanine + 20 L-tyrosine  (cytoplasm)

6156. KLMA_50065_cycle_accumulation
   KLMA_50065_misf → KLMA_50065_misf2  (endoplasmic reticulum)

6157. KLMA_50065 Mature
   KLMA_50065[Golgi] → KLMA 50065 mature[Golgi]  (Golgi)

6158. KLMA 50071 M9 ERAD2B
   KLMA_50071_M9_misf → KLMA_50071_M9_misf_G1  (endoplasmic reticulum)

6159. KLMA 50071 M9 GPImisfoldII
   KLMA_50071_M9_misf_G3 → KLMA_50071_M9_misf_G4  (endoplasmic reticulum)

6160. KLMA 50071 M9 sec Cue1p Ubc6p Ubc7p Hrd1p Hrd3p Der1p complex
   KLMA_50071_M9_misf_G4 → KLMA_50071_M9_misf_G5  (endoplasmic reticulum)

6161. KLMA 50071 M9 ERADM2 sec Cue1p Ubc6p Ubc7p Doa10p complex
   KLMA_50071_M9_misf_G4 → KLMA_50071_M9_misf_G5  (endoplasmic reticulum)

6162. KLMA_50071_degradation_misfolding_c
   KLMA 50071 misfolding → KLMA 50071 subunit  (cytoplasm)

6163. r_KLMA_50071_subunit_degradation
   998 ATP + 998 H2O + KLMA 50071 subunit → 998 H+ + 998 ADP + 998 phosphate + 39 L-glycine + 67 L-serine + 33 L-glutamate + 25 L-glutamine + 35 L-aspartate + 40 L-alanine + 41 L-asparagine + 9 L-arginine + 47 L-threonine + 10 L-cysteine + 10 L-tryptophan + 24 L-methionine + 99 L-leucine + 57 L-valine + 54 L-isoleucine + 51 L-lysine + 31 L-proline + 18 L-histidine + 47 L-phenylalanine + 32 L-tyrosine  (cytoplasm)

6164. KLMA 50071 M9 cycle accumulation
   KLMA_50071_M9_misf → KLMA_50071_M9_misf2  (endoplasmic reticulum)

6165. KLMA 50071 M8 GLNG Golgi N linked glycosylation I sec Och1p complex
   3 GDP-alpha-D-mannose[Golgi] + KLMA 50071 M8[Golgi] → 3 GDP[Golgi] + KLMA 50071 M8 GNG G1[Golgi]  (Golgi)

6166. KLMA 50071 M8 GLNG Golgi N linked glycosylation II sec MPOLI complex
   3 GDP-alpha-D-mannose[Golgi] + KLMA 50071 M8 GNG G1[Golgi] → 3 GDP[Golgi] + KLMA 50071 M8 GNG G2[Golgi]  (Golgi)

6167. KLMA 50071 M8 GLNG Golgi N linked glycosylation III sec MPoLII complex
   23.4 GDP-alpha-D-mannose[Golgi] + KLMA 50071 M8 GNG G2[Golgi] → 23.4 GDP[Golgi] + KLMA 50071 M8 GNG G3[Golgi]  (Golgi)

6168. KLMA 50071 M8 GLNG Golgi N linked glycosylation II sec Mnn1p Mnn2p Mnn5p complex
   3 GDP-alpha-D-mannose[Golgi] + KLMA 50071 M8 GNG G3[Golgi] → 3 GDP[Golgi] + KLMA 50071 M8 GNG G4[Golgi]  (Golgi)

6169. KLMA_50071_M8_GNG_G4 Mature
   KLMA 50071 M8 GNG G4[Golgi] → KLMA 50071 M8 GNG G4 mature[Golgi]  (Golgi)

6170. KLMA_50073_ERAD2B
   KLMA_50073_misf → KLMA_50073_misf_G1  (endoplasmic reticulum)

6171. KLMA_50073_ER no real function3
   KLMA_50073_misf_G1 → KLMA_50073_misf_G2  (endoplasmic reticulum)

6172. KLMA_50073_ER no real function4
   KLMA_50073_misf_G2 → KLMA_50073_misf_G3  (endoplasmic reticulum)

6173. KLMA 50073 GPImisfoldII
   KLMA_50073_misf_G3 → KLMA_50073_misf_G4  (endoplasmic reticulum)

6174. KLMA 50073 sec Cue1p Ubc6p Ubc7p Hrd1p Hrd3p Der1p complex
   KLMA_50073_misf_G4 → KLMA_50073_misf_G5  (endoplasmic reticulum)

6175. KLMA_50073_ERADM2_sec_Cue1p_Ubc6p_Ubc7p_Doa10p_complex
   KLMA_50073_misf_G4 → KLMA_50073_misf_G5  (endoplasmic reticulum)

6176. KLMA 50073 ERAD sec Dsk2p Rad23p Uba1p complex
   KLMA 50073 misf G6 → KLMA 50073 misfolding  (cytoplasm)

6177. KLMA_50073_degradation_misfolding_c
   KLMA 50073 misfolding → KLMA 50073 subunit  (cytoplasm)

6178. r_KLMA_50073_subunit_degradation
   408 ATP + 408 H2O + KLMA 50073 subunit → 408 H+ + 408 ADP + 408 phosphate + 20 L-glycine + 28 L-serine + 15 L-glutamate + 18 L-glutamine + 15 L-aspartate + 18 L-alanine + 12 L-asparagine + 13 L-arginine + 17 L-threonine + 8 L-cysteine + 4 L-tryptophan + 8 L-methionine + 27 L-leucine + 20 L-valine + 26 L-isoleucine + 20 L-lysine + 11 L-proline + 6 L-histidine + 17 L-phenylalanine + 12 L-tyrosine  (cytoplasm)

6179. KLMA_50073_cycle_accumulation
   KLMA_50073_misf → KLMA_50073_misf2  (endoplasmic reticulum)

6180. KLMA_50073 Mature
   KLMA_50073[Golgi] → KLMA 50073 mature[Golgi]  (Golgi)

6181. KLMA_50087_ERAD2B
   KLMA_50087_misf → KLMA_50087_misf_G1  (endoplasmic reticulum)

6182. KLMA_50087_ER no real function3
   KLMA_50087_misf_G1 → KLMA_50087_misf_G2  (endoplasmic reticulum)

6183. KLMA_50087_ER no real function4
   KLMA_50087_misf_G2 → KLMA_50087_misf_G3  (endoplasmic reticulum)

6184. KLMA 50087 GPImisfoldII
   KLMA_50087_misf_G3 → KLMA_50087_misf_G4  (endoplasmic reticulum)

6185. KLMA 50087 sec Cue1p Ubc6p Ubc7p Hrd1p Hrd3p Der1p complex
   KLMA_50087_misf_G4 → KLMA_50087_misf_G5  (endoplasmic reticulum)

6186. KLMA_50087_ERADM2_sec_Cue1p_Ubc6p_Ubc7p_Doa10p_complex
   KLMA_50087_misf_G4 → KLMA_50087_misf_G5  (endoplasmic reticulum)

6187. KLMA 50087 ERAD sec Dsk2p Rad23p Uba1p complex
   KLMA 50087 misf G6 → KLMA 50087 misfolding  (cytoplasm)

6188. KLMA_50087_degradation_misfolding_c
   KLMA 50087 misfolding → KLMA 50087 subunit  (cytoplasm)

6189. r_KLMA_50087_subunit_degradation
   629 ATP + 629 H2O + KLMA 50087 subunit → 629 H+ + 629 ADP + 629 phosphate + 39 L-glycine + 31 L-serine + 19 L-glutamate + 21 L-glutamine + 14 L-aspartate + 52 L-alanine + 16 L-asparagine + 14 L-arginine + 29 L-threonine + 2 L-cysteine + 2 L-tryptophan + 7 L-methionine + 63 L-leucine + 35 L-valine + 46 L-isoleucine + 21 L-lysine + 20 L-proline + 5 L-histidine + 36 L-phenylalanine + 13 L-tyrosine  (cytoplasm)

6190. KLMA_50087_cycle_accumulation
   KLMA_50087_misf → KLMA_50087_misf2  (endoplasmic reticulum)

6191. KLMA_50087 Mature
   KLMA_50087[Golgi] → KLMA 50087 mature[Golgi]  (Golgi)

6192. KLMA_50087_mature_GLER3_final demand
   KLMA_50087_mature → KLMA_50087_folding  (endoplasmic reticulum)

6193. KLMA_50095 folding into m
   KLMA 50095 peptide → KLMA 50095 folding  (mitochondrion)

6194. KLMA_50095 Misfolding
   KLMA 50095 folding → KLMA 50095 misfolding  (mitochondrion)

6195. KLMA_50095 Misfolding
   KLMA 50095 misfolding → KLMA 50095 subunit  (mitochondrion)

6196. KLMA_50104 folding into m
   KLMA 50104 peptide → KLMA 50104 folding  (mitochondrion)

6197. KLMA_50104 Misfolding
   KLMA 50104 folding → KLMA 50104 misfolding  (mitochondrion)

6198. KLMA_50104 Misfolding
   KLMA 50104 misfolding → KLMA 50104 subunit  (mitochondrion)

6199. KLMA_50112_ERAD2B
   KLMA_50112_misf → KLMA_50112_misf_G1  (endoplasmic reticulum)

6200. KLMA_50112_ER no real function3
   KLMA_50112_misf_G1 → KLMA_50112_misf_G2  (endoplasmic reticulum)

6201. KLMA_50112_ER no real function4
   KLMA_50112_misf_G2 → KLMA_50112_misf_G3  (endoplasmic reticulum)

6202. KLMA 50112 GPImisfoldII
   KLMA_50112_misf_G3 → KLMA_50112_misf_G4  (endoplasmic reticulum)

6203. KLMA_50112_Survaliancecplx formation of misfoled protein_Yos9p_Hrd3p_Hrd1p_Usa1p_Der1p
   KLMA_50112_misf_G4 → KLMA_50112_misf_G5  (endoplasmic reticulum)

6204. KLMA 50112 ERAD sec Dsk2p Rad23p Uba1p complex
   KLMA 50112 misf G6 → KLMA 50112 misfolding  (cytoplasm)

6205. KLMA_50112_degradation_misfolding_c
   KLMA 50112 misfolding → KLMA 50112 subunit  (cytoplasm)

6206. r_KLMA_50112_subunit_degradation
   143 ATP + 143 H2O + KLMA 50112 subunit → 143 H+ + 143 ADP + 143 phosphate + 3 L-glycine + 8 L-serine + 6 L-glutamate + 3 L-glutamine + 9 L-aspartate + 11 L-alanine + 5 L-asparagine + 8 L-arginine + 3 L-threonine + L-cysteine + 2 L-tryptophan + 6 L-methionine + 8 L-leucine + 10 L-valine + 11 L-isoleucine + 8 L-lysine + 4 L-proline + L-histidine + 2 L-phenylalanine + 2 L-tyrosine  (cytoplasm)

6207. KLMA_50112_cycle_accumulation
   KLMA_50112_misf → KLMA_50112_misf2  (endoplasmic reticulum)

6208. KLMA_50112 Mature
   KLMA_50112[Golgi] → KLMA 50112 mature[Golgi]  (Golgi)

6209. KLMA_50118_ERAD2B
   KLMA_50118_misf → KLMA_50118_misf_G1  (endoplasmic reticulum)

6210. KLMA_50118_ER no real function3
   KLMA_50118_misf_G1 → KLMA_50118_misf_G2  (endoplasmic reticulum)

6211. KLMA_50118_ER no real function4
   KLMA_50118_misf_G2 → KLMA_50118_misf_G3  (endoplasmic reticulum)

6212. KLMA 50118 GPImisfoldII
   KLMA_50118_misf_G3 → KLMA_50118_misf_G4  (endoplasmic reticulum)

6213. KLMA_50118_Survaliancecplx formation of misfoled protein_Yos9p_Hrd3p_Hrd1p_Usa1p_Der1p
   KLMA_50118_misf_G4 → KLMA_50118_misf_G5  (endoplasmic reticulum)

6214. KLMA 50118 ERAD sec Dsk2p Rad23p Uba1p complex
   KLMA 50118 misf G6 → KLMA 50118 misfolding  (cytoplasm)

6215. KLMA_50118_degradation_misfolding_c
   KLMA 50118 misfolding → KLMA 50118 subunit  (cytoplasm)

6216. r_KLMA_50118_subunit_degradation
   1723 ATP + 1723 H2O + KLMA 50118 subunit → 1723 H+ + 1723 ADP + 1723 phosphate + 80 L-glycine + 104 L-serine + 83 L-glutamate + 49 L-glutamine + 76 L-aspartate + 82 L-alanine + 66 L-asparagine + 59 L-arginine + 90 L-threonine + 13 L-cysteine + 16 L-tryptophan + 37 L-methionine + 125 L-leucine + 82 L-valine + 98 L-isoleucine + 65 L-lysine + 46 L-proline + 27 L-histidine + 77 L-phenylalanine + 52 L-tyrosine  (cytoplasm)

6217. KLMA_50118_cycle_accumulation
   KLMA_50118_misf → KLMA_50118_misf2  (endoplasmic reticulum)

6218. KLMA_50118 Mature
   KLMA_50118[Golgi] → KLMA 50118 mature[Golgi]  (Golgi)

6219. KLMA 50121 OG M1 M9 ERAD2B
   KLMA_50121_OG_M1_M9_misf → KLMA_50121_OG_M1_M9_misf_G1  (endoplasmic reticulum)

6220. KLMA 50121 OG M1 M9 GPImisfoldII
   KLMA_50121_OG_M1_M9_misf_G3 → KLMA_50121_OG_M1_M9_misf_G4  (endoplasmic reticulum)

6221. KLMA_50121_OG_M1_M9_Survaliancecplx formation of misfoled protein_Yos9p_Hrd3p_Hrd1p_Usa1p_Der1p
   KLMA_50121_OG_M1_M9_misf_G4 → KLMA_50121_OG_M1_M9_misf_G5  (endoplasmic reticulum)

6222. KLMA_50121_degradation_misfolding_c
   KLMA 50121 misfolding → KLMA 50121 subunit  (cytoplasm)

6223. r_KLMA_50121_subunit_degradation
   656 ATP + 656 H2O + KLMA 50121 subunit → 656 H+ + 656 ADP + 656 phosphate + 39 L-glycine + 32 L-serine + 18 L-glutamate + 10 L-glutamine + 18 L-aspartate + 34 L-alanine + 23 L-asparagine + 13 L-arginine + 19 L-threonine + 12 L-cysteine + 10 L-tryptophan + 26 L-methionine + 56 L-leucine + 41 L-valine + 41 L-isoleucine + 35 L-lysine + 17 L-proline + 8 L-histidine + 29 L-phenylalanine + 25 L-tyrosine  (cytoplasm)

6224. KLMA 50121 OG M1 M9 cycle accumulation
   KLMA_50121_OG_M1_M9_misf → KLMA_50121_OG_M1_M9_misf2  (endoplasmic reticulum)

6225. KLMA 50121 OG M1 M8 GLNG Golgi N linked glycosylation I sec Och1p complex
   2 GDP-alpha-D-mannose[Golgi] + KLMA 50121 OG M1 M8[Golgi] → 2 GDP[Golgi] + KLMA 50121 OG M1 M8 GNG G1[Golgi]  (Golgi)

6226. KLMA 50121 OG M1 M8 GLNG Golgi N linked glycosylation II sec MPOLI complex
   2 GDP-alpha-D-mannose[Golgi] + KLMA 50121 OG M1 M8 GNG G1[Golgi] → 2 GDP[Golgi] + KLMA 50121 OG M1 M8 GNG G2[Golgi]  (Golgi)

6227. KLMA 50121 OG M1 M8 GLNG Golgi N linked glycosylation III sec MPoLII complex
   15.6 GDP-alpha-D-mannose[Golgi] + KLMA 50121 OG M1 M8 GNG G2[Golgi] → 15.6 GDP[Golgi] + KLMA 50121 OG M1 M8 GNG G3[Golgi]  (Golgi)

6228. KLMA 50121 OG M1 M8 GLNG Golgi N linked glycosylation II sec Mnn1p Mnn2p Mnn5p complex
   2 GDP-alpha-D-mannose[Golgi] + KLMA 50121 OG M1 M8 GNG G3[Golgi] → 2 GDP[Golgi] + KLMA 50121 OG M1 M8 GNG G4[Golgi]  (Golgi)

6229. KLMA 50121 OG M1 M8 GNG G4 GLOG Golgi O linked manosylation I sec Kre2p ktr1p ktr3p complex
   3 GDP-alpha-D-mannose[Golgi] + KLMA 50121 OG M1 M8 GNG G4[Golgi] → 3 GDP[Golgi] + KLMA 50121 OG M1 M8 GNG G4 GOG G1[Golgi]  (Golgi)

6230. KLMA 50121 OG M1 M8 GNG G4 GLOG Golgi O linked manosylation II sec Mnn1p complex
   2 GDP-alpha-D-mannose[Golgi] + KLMA 50121 OG M1 M8 GNG G4 GOG G1[Golgi] → 2 GDP[Golgi] + KLMA 50121 OG M1 M8 GNG G4 GOG G2[Golgi]  (Golgi)

6231. KLMA_50121_OG_M1_M8_GNG_G4_GOG_G2 Mature
   KLMA 50121 OG M1 M8 GNG G4 GOG G2[Golgi] → KLMA 50121 OG M1 M8 GNG G4 GOG G2 mature[Golgi]  (Golgi)

6232. KLMA_50139_ERAD2B
   KLMA_50139_misf → KLMA_50139_misf_G1  (endoplasmic reticulum)

6233. KLMA_50139_ER no real function3
   KLMA_50139_misf_G1 → KLMA_50139_misf_G2  (endoplasmic reticulum)

6234. KLMA_50139_ER no real function4
   KLMA_50139_misf_G2 → KLMA_50139_misf_G3  (endoplasmic reticulum)

6235. KLMA 50139 GPImisfoldII
   KLMA_50139_misf_G3 → KLMA_50139_misf_G4  (endoplasmic reticulum)

6236. KLMA_50139_Survaliancecplx formation of misfoled protein_Yos9p_Hrd3p_Hrd1p_Usa1p_Der1p
   KLMA_50139_misf_G4 → KLMA_50139_misf_G5  (endoplasmic reticulum)

6237. KLMA 50139 ERAD sec Dsk2p Rad23p Uba1p complex
   KLMA 50139 misf G6 → KLMA 50139 misfolding  (cytoplasm)

6238. KLMA_50139_degradation_misfolding_c
   KLMA 50139 misfolding → KLMA 50139 subunit  (cytoplasm)

6239. r_KLMA_50139_subunit_degradation
   761 ATP + 761 H2O + KLMA 50139 subunit → 761 H+ + 761 ADP + 761 phosphate + 50 L-glycine + 64 L-serine + 27 L-glutamate + 11 L-glutamine + 14 L-aspartate + 41 L-alanine + 19 L-asparagine + 23 L-arginine + 32 L-threonine + 10 L-cysteine + 9 L-tryptophan + 17 L-methionine + 72 L-leucine + 31 L-valine + 56 L-isoleucine + 25 L-lysine + 17 L-proline + 7 L-histidine + 41 L-phenylalanine + 21 L-tyrosine  (cytoplasm)

6240. KLMA_50139_cycle_accumulation
   KLMA_50139_misf → KLMA_50139_misf2  (endoplasmic reticulum)

6241. KLMA_50139 Mature
   KLMA_50139[Golgi] → KLMA 50139 mature[Golgi]  (Golgi)

6242. KLMA_50144_ERAD2B
   KLMA_50144_misf → KLMA_50144_misf_G1  (endoplasmic reticulum)

6243. KLMA_50144_ER no real function3
   KLMA_50144_misf_G1 → KLMA_50144_misf_G2  (endoplasmic reticulum)

6244. KLMA_50144_ER no real function4
   KLMA_50144_misf_G2 → KLMA_50144_misf_G3  (endoplasmic reticulum)

6245. KLMA 50144 GPImisfoldII
   KLMA_50144_misf_G3 → KLMA_50144_misf_G4  (endoplasmic reticulum)

6246. KLMA_50144_Survaliancecplx formation of misfoled protein_Yos9p_Hrd3p_Hrd1p_Usa1p_Der1p
   KLMA_50144_misf_G4 → KLMA_50144_misf_G5  (endoplasmic reticulum)

6247. KLMA 50144 ERAD sec Dsk2p Rad23p Uba1p complex
   KLMA 50144 misf G6 → KLMA 50144 misfolding  (cytoplasm)

6248. KLMA_50144_degradation_misfolding_c
   KLMA 50144 misfolding → KLMA 50144 subunit  (cytoplasm)

6249. r_KLMA_50144_subunit_degradation
   299 ATP + 299 H2O + KLMA 50144 subunit → 299 H+ + 299 ADP + 299 phosphate + 16 L-glycine + 16 L-serine + 15 L-glutamate + 16 L-glutamine + 11 L-aspartate + 11 L-alanine + 7 L-asparagine + 13 L-arginine + 10 L-threonine + 5 L-cysteine + 2 L-tryptophan + 6 L-methionine + 27 L-leucine + 17 L-valine + 18 L-isoleucine + 16 L-lysine + 4 L-proline + 5 L-histidine + 9 L-phenylalanine + 7 L-tyrosine  (cytoplasm)

6250. KLMA_50144_cycle_accumulation
   KLMA_50144_misf → KLMA_50144_misf2  (endoplasmic reticulum)

6251. KLMA_50144 Mature
   KLMA_50144[Golgi] → KLMA 50144 mature[Golgi]  (Golgi)

6252. KLMA_50144_mature_GLER3_final demand
   KLMA_50144_mature → KLMA_50144_folding  (endoplasmic reticulum)

6253. KLMA 50177 M9 ERAD2B
   KLMA_50177_M9_misf → KLMA_50177_M9_misf_G1  (endoplasmic reticulum)

6254. KLMA 50177 M9 GPImisfoldII
   KLMA_50177_M9_misf_G3 → KLMA_50177_M9_misf_G4  (endoplasmic reticulum)

6255. KLMA 50177 M9 sec Cue1p Ubc6p Ubc7p Hrd1p Hrd3p Der1p complex
   KLMA_50177_M9_misf_G4 → KLMA_50177_M9_misf_G5  (endoplasmic reticulum)

6256. KLMA 50177 M9 ERADM2 sec Cue1p Ubc6p Ubc7p Doa10p complex
   KLMA_50177_M9_misf_G4 → KLMA_50177_M9_misf_G5  (endoplasmic reticulum)

6257. KLMA_50177_degradation_misfolding_c
   KLMA 50177 misfolding → KLMA 50177 subunit  (cytoplasm)

6258. r_KLMA_50177_subunit_degradation
   1895 ATP + 1895 H2O + KLMA 50177 subunit → 1895 H+ + 1895 ADP + 1895 phosphate + 80 L-glycine + 162 L-serine + 85 L-glutamate + 53 L-glutamine + 75 L-aspartate + 56 L-alanine + 102 L-asparagine + 78 L-arginine + 97 L-threonine + 11 L-cysteine + 13 L-tryptophan + 26 L-methionine + 150 L-leucine + 84 L-valine + 96 L-isoleucine + 80 L-lysine + 65 L-proline + 31 L-histidine + 67 L-phenylalanine + 48 L-tyrosine  (cytoplasm)

6259. KLMA 50177 M9 cycle accumulation
   KLMA_50177_M9_misf → KLMA_50177_M9_misf2  (endoplasmic reticulum)

6260. KLMA 50177 M8 GLNG Golgi N linked glycosylation I sec Och1p complex
   14 GDP-alpha-D-mannose[Golgi] + KLMA 50177 M8[Golgi] → 14 GDP[Golgi] + KLMA 50177 M8 GNG G1[Golgi]  (Golgi)

6261. KLMA 50177 M8 GLNG Golgi N linked glycosylation II sec MPOLI complex
   14 GDP-alpha-D-mannose[Golgi] + KLMA 50177 M8 GNG G1[Golgi] → 14 GDP[Golgi] + KLMA 50177 M8 GNG G2[Golgi]  (Golgi)

6262. KLMA 50177 M8 GLNG Golgi N linked glycosylation III sec MPoLII complex
   109.2 GDP-alpha-D-mannose[Golgi] + KLMA 50177 M8 GNG G2[Golgi] → 109.2 GDP[Golgi] + KLMA 50177 M8 GNG G3[Golgi]  (Golgi)

6263. KLMA 50177 M8 GLNG Golgi N linked glycosylation II sec Mnn1p Mnn2p Mnn5p complex
   14 GDP-alpha-D-mannose[Golgi] + KLMA 50177 M8 GNG G3[Golgi] → 14 GDP[Golgi] + KLMA 50177 M8 GNG G4[Golgi]  (Golgi)

6264. KLMA_50177_M8_GNG_G4 Mature
   KLMA 50177 M8 GNG G4[Golgi] → KLMA 50177 M8 GNG G4 mature[Golgi]  (Golgi)

6265. KLMA_50192_ERAD2B
   KLMA_50192_misf → KLMA_50192_misf_G1  (endoplasmic reticulum)

6266. KLMA_50192_ER no real function3
   KLMA_50192_misf_G1 → KLMA_50192_misf_G2  (endoplasmic reticulum)

6267. KLMA_50192_ER no real function4
   KLMA_50192_misf_G2 → KLMA_50192_misf_G3  (endoplasmic reticulum)

6268. KLMA 50192 GPImisfoldII
   KLMA_50192_misf_G3 → KLMA_50192_misf_G4  (endoplasmic reticulum)

6269. KLMA_50192_Survaliancecplx formation of misfoled protein_Yos9p_Hrd3p_Hrd1p_Usa1p_Der1p
   KLMA_50192_misf_G4 → KLMA_50192_misf_G5  (endoplasmic reticulum)

6270. KLMA 50192 ERAD sec Dsk2p Rad23p Uba1p complex
   KLMA 50192 misf G6 → KLMA 50192 misfolding  (cytoplasm)

6271. KLMA_50192_degradation_misfolding_c
   KLMA 50192 misfolding → KLMA 50192 subunit  (cytoplasm)

6272. r_KLMA_50192_subunit_degradation
   273 ATP + 273 H2O + KLMA 50192 subunit → 273 H+ + 273 ADP + 273 phosphate + 17 L-glycine + 15 L-serine + 7 L-glutamate + 6 L-glutamine + 8 L-aspartate + 11 L-alanine + 6 L-asparagine + 9 L-arginine + 6 L-threonine + 4 L-cysteine + 6 L-tryptophan + 4 L-methionine + 23 L-leucine + 17 L-valine + 21 L-isoleucine + 13 L-lysine + 6 L-proline + 5 L-histidine + 18 L-phenylalanine + 9 L-tyrosine  (cytoplasm)

6273. KLMA_50192_cycle_accumulation
   KLMA_50192_misf → KLMA_50192_misf2  (endoplasmic reticulum)

6274. KLMA_50192 Mature
   KLMA_50192[Golgi] → KLMA 50192 mature[Golgi]  (Golgi)

6275. KLMA_50195_ERAD2B
   KLMA_50195_misf → KLMA_50195_misf_G1  (endoplasmic reticulum)

6276. KLMA_50195_ER no real function3
   KLMA_50195_misf_G1 → KLMA_50195_misf_G2  (endoplasmic reticulum)

6277. KLMA_50195_ER no real function4
   KLMA_50195_misf_G2 → KLMA_50195_misf_G3  (endoplasmic reticulum)

6278. KLMA 50195 GPImisfoldII
   KLMA_50195_misf_G3 → KLMA_50195_misf_G4  (endoplasmic reticulum)

6279. KLMA_50195_Survaliancecplx formation of misfoled protein_Yos9p_Hrd3p_Hrd1p_Usa1p_Der1p
   KLMA_50195_misf_G4 → KLMA_50195_misf_G5  (endoplasmic reticulum)

6280. KLMA 50195 ERAD sec Dsk2p Rad23p Uba1p complex
   KLMA 50195 misf G6 → KLMA 50195 misfolding  (cytoplasm)

6281. KLMA_50195_degradation_misfolding_c
   KLMA 50195 misfolding → KLMA 50195 subunit  (cytoplasm)

6282. r_KLMA_50195_subunit_degradation
   309 ATP + 309 H2O + KLMA 50195 subunit → 309 H+ + 309 ADP + 309 phosphate + 13 L-glycine + 18 L-serine + 11 L-glutamate + 9 L-glutamine + 9 L-aspartate + 12 L-alanine + 14 L-asparagine + 14 L-arginine + 19 L-threonine + L-cysteine + 3 L-tryptophan + 6 L-methionine + 16 L-leucine + 14 L-valine + 17 L-isoleucine + 24 L-lysine + 11 L-proline + 7 L-histidine + 14 L-phenylalanine + 7 L-tyrosine  (cytoplasm)

6283. KLMA_50195_cycle_accumulation
   KLMA_50195_misf → KLMA_50195_misf2  (endoplasmic reticulum)

6284. KLMA_50195 Mature
   KLMA_50195[Golgi] → KLMA 50195 mature[Golgi]  (Golgi)

6285. KLMA_50197_ERAD2B
   KLMA_50197_misf → KLMA_50197_misf_G1  (endoplasmic reticulum)

6286. KLMA_50197_ER no real function3
   KLMA_50197_misf_G1 → KLMA_50197_misf_G2  (endoplasmic reticulum)

6287. KLMA_50197_ER no real function4
   KLMA_50197_misf_G2 → KLMA_50197_misf_G3  (endoplasmic reticulum)

6288. KLMA 50197 GPImisfoldII
   KLMA_50197_misf_G3 → KLMA_50197_misf_G4  (endoplasmic reticulum)

6289. KLMA_50197_Survaliancecplx formation of misfoled protein_Yos9p_Hrd3p_Hrd1p_Usa1p_Der1p
   KLMA_50197_misf_G4 → KLMA_50197_misf_G5  (endoplasmic reticulum)

6290. KLMA 50197 ERAD sec Dsk2p Rad23p Uba1p complex
   KLMA 50197 misf G6 → KLMA 50197 misfolding  (cytoplasm)

6291. KLMA_50197_degradation_misfolding_c
   KLMA 50197 misfolding → KLMA 50197 subunit  (cytoplasm)

6292. r_KLMA_50197_subunit_degradation
   2459 ATP + 2459 H2O + KLMA 50197 subunit → 2459 H+ + 2459 ADP + 2459 phosphate + 125 L-glycine + 123 L-serine + 93 L-glutamate + 83 L-glutamine + 94 L-aspartate + 135 L-alanine + 79 L-asparagine + 109 L-arginine + 94 L-threonine + 29 L-cysteine + 35 L-tryptophan + 63 L-methionine + 174 L-leucine + 93 L-valine + 131 L-isoleucine + 84 L-lysine + 87 L-proline + 37 L-histidine + 120 L-phenylalanine + 105 L-tyrosine  (cytoplasm)

6293. KLMA_50197_cycle_accumulation
   KLMA_50197_misf → KLMA_50197_misf2  (endoplasmic reticulum)

6294. KLMA_50197 Mature
   KLMA_50197[Golgi] → KLMA 50197 mature[Golgi]  (Golgi)

6295. KLMA_50231 folding into m
   KLMA 50231 peptide → KLMA 50231 folding  (mitochondrion)

6296. KLMA_50231 Misfolding
   KLMA 50231 folding → KLMA 50231 misfolding  (mitochondrion)

6297. KLMA_50231 Misfolding
   KLMA 50231 misfolding → KLMA 50231 subunit  (mitochondrion)

6298. KLMA_50232_ERAD2B
   KLMA_50232_misf → KLMA_50232_misf_G1  (endoplasmic reticulum)

6299. KLMA_50232_ER no real function3
   KLMA_50232_misf_G1 → KLMA_50232_misf_G2  (endoplasmic reticulum)

6300. KLMA_50232_ER no real function4
   KLMA_50232_misf_G2 → KLMA_50232_misf_G3  (endoplasmic reticulum)

6301. KLMA 50232 GPImisfoldII
   KLMA_50232_misf_G3 → KLMA_50232_misf_G4  (endoplasmic reticulum)

6302. KLMA_50232_Survaliancecplx formation of misfoled protein_Yos9p_Hrd3p_Hrd1p_Usa1p_Der1p
   KLMA_50232_misf_G4 → KLMA_50232_misf_G5  (endoplasmic reticulum)

6303. KLMA 50232 ERAD sec Dsk2p Rad23p Uba1p complex
   KLMA 50232 misf G6 → KLMA 50232 misfolding  (cytoplasm)

6304. KLMA_50232_degradation_misfolding_c
   KLMA 50232 misfolding → KLMA 50232 subunit  (cytoplasm)

6305. r_KLMA_50232_subunit_degradation
   757 ATP + 757 H2O + KLMA 50232 subunit → 757 H+ + 757 ADP + 757 phosphate + 46 L-glycine + 58 L-serine + 23 L-glutamate + 14 L-glutamine + 20 L-aspartate + 43 L-alanine + 20 L-asparagine + 23 L-arginine + 24 L-threonine + 14 L-cysteine + 11 L-tryptophan + 12 L-methionine + 63 L-leucine + 46 L-valine + 50 L-isoleucine + 27 L-lysine + 20 L-proline + 8 L-histidine + 38 L-phenylalanine + 24 L-tyrosine  (cytoplasm)

6306. KLMA_50232_cycle_accumulation
   KLMA_50232_misf → KLMA_50232_misf2  (endoplasmic reticulum)

6307. KLMA_50232 Mature
   KLMA_50232[Golgi] → KLMA 50232 mature[Golgi]  (Golgi)

6308. KLMA_50233_ERAD2B
   KLMA_50233_misf → KLMA_50233_misf_G1  (endoplasmic reticulum)

6309. KLMA_50233_ER no real function3
   KLMA_50233_misf_G1 → KLMA_50233_misf_G2  (endoplasmic reticulum)

6310. KLMA_50233_ER no real function4
   KLMA_50233_misf_G2 → KLMA_50233_misf_G3  (endoplasmic reticulum)

6311. KLMA 50233 GPImisfoldII
   KLMA_50233_misf_G3 → KLMA_50233_misf_G4  (endoplasmic reticulum)

6312. KLMA_50233_Survaliancecplx formation of misfoled protein_Yos9p_Hrd3p_Hrd1p_Usa1p_Der1p
   KLMA_50233_misf_G4 → KLMA_50233_misf_G5  (endoplasmic reticulum)

6313. KLMA 50233 ERAD sec Dsk2p Rad23p Uba1p complex
   KLMA 50233 misf G6 → KLMA 50233 misfolding  (cytoplasm)

6314. KLMA_50233_degradation_misfolding_c
   KLMA 50233 misfolding → KLMA 50233 subunit  (cytoplasm)

6315. r_KLMA_50233_subunit_degradation
   873 ATP + 873 H2O + KLMA 50233 subunit → 873 H+ + 873 ADP + 873 phosphate + 46 L-glycine + 57 L-serine + 42 L-glutamate + 16 L-glutamine + 22 L-aspartate + 49 L-alanine + 23 L-asparagine + 33 L-arginine + 47 L-threonine + 3 L-cysteine + 11 L-tryptophan + 22 L-methionine + 71 L-leucine + 51 L-valine + 53 L-isoleucine + 29 L-lysine + 33 L-proline + 12 L-histidine + 26 L-phenylalanine + 27 L-tyrosine  (cytoplasm)

6316. KLMA_50233_cycle_accumulation
   KLMA_50233_misf → KLMA_50233_misf2  (endoplasmic reticulum)

6317. KLMA_50233 Mature
   KLMA_50233[Golgi] → KLMA 50233 mature[Golgi]  (Golgi)

6318. KLMA 50235 M9 ERAD2B
   KLMA_50235_M9_misf → KLMA_50235_M9_misf_G1  (endoplasmic reticulum)

6319. KLMA 50235 M9 GPImisfoldII
   KLMA_50235_M9_misf_G3 → KLMA_50235_M9_misf_G4  (endoplasmic reticulum)

6320. KLMA_50235_M9_Survaliancecplx formation of misfoled protein_Yos9p_Hrd3p_Hrd1p_Usa1p_Der1p
   KLMA_50235_M9_misf_G4 → KLMA_50235_M9_misf_G5  (endoplasmic reticulum)

6321. KLMA_50235_degradation_misfolding_c
   KLMA 50235 misfolding → KLMA 50235 subunit  (cytoplasm)

6322. r_KLMA_50235_subunit_degradation
   854 ATP + 854 H2O + KLMA 50235 subunit → 854 H+ + 854 ADP + 854 phosphate + 35 L-glycine + 38 L-serine + 42 L-glutamate + 19 L-glutamine + 32 L-aspartate + 44 L-alanine + 35 L-asparagine + 28 L-arginine + 39 L-threonine + 9 L-cysteine + 13 L-tryptophan + 8 L-methionine + 66 L-leucine + 41 L-valine + 47 L-isoleucine + 48 L-lysine + 29 L-proline + 16 L-histidine + 38 L-phenylalanine + 31 L-tyrosine  (cytoplasm)

6323. KLMA 50235 M9 cycle accumulation
   KLMA_50235_M9_misf → KLMA_50235_M9_misf2  (endoplasmic reticulum)

6324. KLMA 50235 M8 GLNG Golgi N linked glycosylation I sec Och1p complex
   4 GDP-alpha-D-mannose[Golgi] + KLMA 50235 M8[Golgi] → 4 GDP[Golgi] + KLMA 50235 M8 GNG G1[Golgi]  (Golgi)

6325. KLMA 50235 M8 GLNG Golgi N linked glycosylation II sec MPOLI complex
   4 GDP-alpha-D-mannose[Golgi] + KLMA 50235 M8 GNG G1[Golgi] → 4 GDP[Golgi] + KLMA 50235 M8 GNG G2[Golgi]  (Golgi)

6326. KLMA 50235 M8 GLNG Golgi N linked glycosylation III sec MPoLII complex
   31.2 GDP-alpha-D-mannose[Golgi] + KLMA 50235 M8 GNG G2[Golgi] → 31.2 GDP[Golgi] + KLMA 50235 M8 GNG G3[Golgi]  (Golgi)

6327. KLMA 50235 M8 GLNG Golgi N linked glycosylation II sec Mnn1p Mnn2p Mnn5p complex
   4 GDP-alpha-D-mannose[Golgi] + KLMA 50235 M8 GNG G3[Golgi] → 4 GDP[Golgi] + KLMA 50235 M8 GNG G4[Golgi]  (Golgi)

6328. KLMA_50235_M8_GNG_G4 Mature
   KLMA 50235 M8 GNG G4[Golgi] → KLMA 50235 M8 GNG G4 mature[Golgi]  (Golgi)

6329. KLMA 50250 OG M1 M9 ERAD2B
   KLMA_50250_OG_M1_M9_misf → KLMA_50250_OG_M1_M9_misf_G1  (endoplasmic reticulum)

6330. KLMA 50250 OG M1 M9 GPImisfoldII
   KLMA_50250_OG_M1_M9_misf_G3 → KLMA_50250_OG_M1_M9_misf_G4  (endoplasmic reticulum)

6331. KLMA 50250 OG M1 M9 sec Cue1p Ubc6p Ubc7p Hrd1p Hrd3p Der1p complex
   KLMA_50250_OG_M1_M9_misf_G4 → KLMA_50250_OG_M1_M9_misf_G5  (endoplasmic reticulum)

6332. KLMA 50250 OG M1 M9 ERADM2 sec Cue1p Ubc6p Ubc7p Doa10p complex
   KLMA_50250_OG_M1_M9_misf_G4 → KLMA_50250_OG_M1_M9_misf_G5  (endoplasmic reticulum)

6333. KLMA_50250_degradation_misfolding_c
   KLMA 50250 misfolding → KLMA 50250 subunit  (cytoplasm)

6334. r_KLMA_50250_subunit_degradation
   1170 ATP + 1170 H2O + KLMA 50250 subunit → 1170 H+ + 1170 ADP + 1170 phosphate + 45 L-glycine + 64 L-serine + 45 L-glutamate + 28 L-glutamine + 43 L-aspartate + 48 L-alanine + 48 L-asparagine + 28 L-arginine + 49 L-threonine + 4 L-cysteine + 14 L-tryptophan + 21 L-methionine + 103 L-leucine + 65 L-valine + 81 L-isoleucine + 45 L-lysine + 33 L-proline + 23 L-histidine + 70 L-phenylalanine + 44 L-tyrosine  (cytoplasm)

6335. KLMA 50250 OG M1 M9 cycle accumulation
   KLMA_50250_OG_M1_M9_misf → KLMA_50250_OG_M1_M9_misf2  (endoplasmic reticulum)

6336. KLMA 50250 OG M1 M8 GLNG Golgi N linked glycosylation I sec Och1p complex
   6 GDP-alpha-D-mannose[Golgi] + KLMA 50250 OG M1 M8[Golgi] → 6 GDP[Golgi] + KLMA 50250 OG M1 M8 GNG G1[Golgi]  (Golgi)

6337. KLMA 50250 OG M1 M8 GLNG Golgi N linked glycosylation II sec MPOLI complex
   6 GDP-alpha-D-mannose[Golgi] + KLMA 50250 OG M1 M8 GNG G1[Golgi] → 6 GDP[Golgi] + KLMA 50250 OG M1 M8 GNG G2[Golgi]  (Golgi)

6338. KLMA 50250 OG M1 M8 GLNG Golgi N linked glycosylation III sec MPoLII complex
   46.8 GDP-alpha-D-mannose[Golgi] + KLMA 50250 OG M1 M8 GNG G2[Golgi] → 46.8 GDP[Golgi] + KLMA 50250 OG M1 M8 GNG G3[Golgi]  (Golgi)

6339. KLMA 50250 OG M1 M8 GLNG Golgi N linked glycosylation II sec Mnn1p Mnn2p Mnn5p complex
   6 GDP-alpha-D-mannose[Golgi] + KLMA 50250 OG M1 M8 GNG G3[Golgi] → 6 GDP[Golgi] + KLMA 50250 OG M1 M8 GNG G4[Golgi]  (Golgi)

6340. KLMA 50250 OG M1 M8 GNG G4 GLOG Golgi O linked manosylation I sec Kre2p ktr1p ktr3p complex
   3 GDP-alpha-D-mannose[Golgi] + KLMA 50250 OG M1 M8 GNG G4[Golgi] → 3 GDP[Golgi] + KLMA 50250 OG M1 M8 GNG G4 GOG G1[Golgi]  (Golgi)

6341. KLMA 50250 OG M1 M8 GNG G4 GLOG Golgi O linked manosylation II sec Mnn1p complex
   2 GDP-alpha-D-mannose[Golgi] + KLMA 50250 OG M1 M8 GNG G4 GOG G1[Golgi] → 2 GDP[Golgi] + KLMA 50250 OG M1 M8 GNG G4 GOG G2[Golgi]  (Golgi)

6342. KLMA_50250_OG_M1_M8_GNG_G4_GOG_G2 Mature
   KLMA 50250 OG M1 M8 GNG G4 GOG G2[Golgi] → KLMA 50250 OG M1 M8 GNG G4 GOG G2 mature[Golgi]  (Golgi)

6343. KLMA_50260 folding into m
   KLMA 50260 peptide → KLMA 50260 folding  (mitochondrion)

6344. KLMA_50260 Misfolding
   KLMA 50260 folding → KLMA 50260 misfolding  (mitochondrion)

6345. KLMA_50260 Misfolding
   KLMA 50260 misfolding → KLMA 50260 subunit  (mitochondrion)

6346. KLMA 50267 M9 ERAD2B
   KLMA_50267_M9_misf → KLMA_50267_M9_misf_G1  (endoplasmic reticulum)

6347. KLMA 50267 M9 GPImisfoldII
   KLMA_50267_M9_misf_G3 → KLMA_50267_M9_misf_G4  (endoplasmic reticulum)

6348. KLMA_50267_M9_Survaliancecplx formation of misfoled protein_Yos9p_Hrd3p_Hrd1p_Usa1p_Der1p
   KLMA_50267_M9_misf_G4 → KLMA_50267_M9_misf_G5  (endoplasmic reticulum)

6349. KLMA_50267_degradation_misfolding_c
   KLMA 50267 misfolding → KLMA 50267 subunit  (cytoplasm)

6350. r_KLMA_50267_subunit_degradation
   466 ATP + 466 H2O + KLMA 50267 subunit → 466 H+ + 466 ADP + 466 phosphate + 18 L-glycine + 32 L-serine + 10 L-glutamate + 11 L-glutamine + 9 L-aspartate + 15 L-alanine + 12 L-asparagine + 15 L-arginine + 20 L-threonine + 6 L-cysteine + 6 L-tryptophan + 12 L-methionine + 43 L-leucine + 25 L-valine + 41 L-isoleucine + 19 L-lysine + 17 L-proline + 9 L-histidine + 24 L-phenylalanine + 16 L-tyrosine  (cytoplasm)

6351. KLMA 50267 M9 cycle accumulation
   KLMA_50267_M9_misf → KLMA_50267_M9_misf2  (endoplasmic reticulum)

6352. KLMA 50267 M8 GLNG Golgi N linked glycosylation I sec Och1p complex
   GDP-alpha-D-mannose[Golgi] + KLMA 50267 M8[Golgi] → GDP[Golgi] + KLMA 50267 M8 GNG G1[Golgi]  (Golgi)

6353. KLMA 50267 M8 GLNG Golgi N linked glycosylation II sec MPOLI complex
   GDP-alpha-D-mannose[Golgi] + KLMA 50267 M8 GNG G1[Golgi] → GDP[Golgi] + KLMA 50267 M8 GNG G2[Golgi]  (Golgi)

6354. KLMA 50267 M8 GLNG Golgi N linked glycosylation III sec MPoLII complex
   7.8 GDP-alpha-D-mannose[Golgi] + KLMA 50267 M8 GNG G2[Golgi] → 7.8 GDP[Golgi] + KLMA 50267 M8 GNG G3[Golgi]  (Golgi)

6355. KLMA 50267 M8 GLNG Golgi N linked glycosylation II sec Mnn1p Mnn2p Mnn5p complex
   GDP-alpha-D-mannose[Golgi] + KLMA 50267 M8 GNG G3[Golgi] → GDP[Golgi] + KLMA 50267 M8 GNG G4[Golgi]  (Golgi)

6356. KLMA_50267_M8_GNG_G4 Mature
   KLMA 50267 M8 GNG G4[Golgi] → KLMA 50267 M8 GNG G4 mature[Golgi]  (Golgi)

6357. KLMA_50271_ERAD2B
   KLMA_50271_misf → KLMA_50271_misf_G1  (endoplasmic reticulum)

6358. KLMA_50271_ER no real function3
   KLMA_50271_misf_G1 → KLMA_50271_misf_G2  (endoplasmic reticulum)

6359. KLMA_50271_ER no real function4
   KLMA_50271_misf_G2 → KLMA_50271_misf_G3  (endoplasmic reticulum)

6360. KLMA 50271 GPImisfoldII
   KLMA_50271_misf_G3 → KLMA_50271_misf_G4  (endoplasmic reticulum)

6361. KLMA_50271_Survaliancecplx formation of misfoled protein_Yos9p_Hrd3p_Hrd1p_Usa1p_Der1p
   KLMA_50271_misf_G4 → KLMA_50271_misf_G5  (endoplasmic reticulum)

6362. KLMA 50271 ERAD sec Dsk2p Rad23p Uba1p complex
   KLMA 50271 misf G6 → KLMA 50271 misfolding  (cytoplasm)

6363. KLMA_50271_degradation_misfolding_c
   KLMA 50271 misfolding → KLMA 50271 subunit  (cytoplasm)

6364. r_KLMA_50271_subunit_degradation
   447 ATP + 447 H2O + KLMA 50271 subunit → 447 H+ + 447 ADP + 447 phosphate + 19 L-glycine + 21 L-serine + 15 L-glutamate + 13 L-glutamine + 5 L-aspartate + 32 L-alanine + 9 L-asparagine + 9 L-arginine + 18 L-threonine + 4 L-cysteine + 7 L-tryptophan + 8 L-methionine + 46 L-leucine + 22 L-valine + 22 L-isoleucine + 25 L-lysine + 12 L-proline + 10 L-histidine + 23 L-phenylalanine + 25 L-tyrosine  (cytoplasm)

6365. KLMA_50271_cycle_accumulation
   KLMA_50271_misf → KLMA_50271_misf2  (endoplasmic reticulum)

6366. KLMA_50271 Mature
   KLMA_50271[Golgi] → KLMA 50271 mature[Golgi]  (Golgi)

6367. KLMA_50274 folding into m
   KLMA 50274 peptide → KLMA 50274 folding  (mitochondrion)

6368. KLMA_50274 Misfolding
   KLMA 50274 folding → KLMA 50274 misfolding  (mitochondrion)

6369. KLMA_50274 Misfolding
   KLMA 50274 misfolding → KLMA 50274 subunit  (mitochondrion)

6370. KLMA_50278_ERAD2B
   KLMA_50278_misf → KLMA_50278_misf_G1  (endoplasmic reticulum)

6371. KLMA_50278_ER no real function3
   KLMA_50278_misf_G1 → KLMA_50278_misf_G2  (endoplasmic reticulum)

6372. KLMA_50278_ER no real function4
   KLMA_50278_misf_G2 → KLMA_50278_misf_G3  (endoplasmic reticulum)

6373. KLMA 50278 GPImisfoldII
   KLMA_50278_misf_G3 → KLMA_50278_misf_G4  (endoplasmic reticulum)

6374. KLMA_50278_Survaliancecplx formation of misfoled protein_Yos9p_Hrd3p_Hrd1p_Usa1p_Der1p
   KLMA_50278_misf_G4 → KLMA_50278_misf_G5  (endoplasmic reticulum)

6375. KLMA 50278 ERAD sec Dsk2p Rad23p Uba1p complex
   KLMA 50278 misf G6 → KLMA 50278 misfolding  (cytoplasm)

6376. KLMA_50278_degradation_misfolding_c
   KLMA 50278 misfolding → KLMA 50278 subunit  (cytoplasm)

6377. r_KLMA_50278_subunit_degradation
   794 ATP + 794 H2O + KLMA 50278 subunit → 794 H+ + 794 ADP + 794 phosphate + 35 L-glycine + 53 L-serine + 30 L-glutamate + 14 L-glutamine + 23 L-aspartate + 37 L-alanine + 22 L-asparagine + 25 L-arginine + 34 L-threonine + 13 L-cysteine + 23 L-tryptophan + 17 L-methionine + 50 L-leucine + 41 L-valine + 46 L-isoleucine + 35 L-lysine + 25 L-proline + 6 L-histidine + 46 L-phenylalanine + 37 L-tyrosine  (cytoplasm)

6378. KLMA_50278_cycle_accumulation
   KLMA_50278_misf → KLMA_50278_misf2  (endoplasmic reticulum)

6379. KLMA_50278 Mature
   KLMA_50278[Golgi] → KLMA 50278 mature[Golgi]  (Golgi)

6380. KLMA 50284 M9 ERAD2B
   KLMA_50284_M9_misf → KLMA_50284_M9_misf_G1  (endoplasmic reticulum)

6381. KLMA 50284 M9 GPImisfoldII
   KLMA_50284_M9_misf_G3 → KLMA_50284_M9_misf_G4  (endoplasmic reticulum)

6382. KLMA 50284 M9 sec Cue1p Ubc6p Ubc7p Hrd1p Hrd3p Der1p complex
   KLMA_50284_M9_misf_G4 → KLMA_50284_M9_misf_G5  (endoplasmic reticulum)

6383. KLMA 50284 M9 ERADM2 sec Cue1p Ubc6p Ubc7p Doa10p complex
   KLMA_50284_M9_misf_G4 → KLMA_50284_M9_misf_G5  (endoplasmic reticulum)

6384. KLMA_50284_degradation_misfolding_c
   KLMA 50284 misfolding → KLMA 50284 subunit  (cytoplasm)